One subsystem of Path2Models BMID000000141921, a genome-scale metabolic model of Butyrivibrio proteoclasticus (strain ATCC 51982 / DSM 14932 / B316): 2 reactions and 4 genes.
The model assigns no subsystems; reactions are grouped by the KEGG pathway of their KEGG reaction, so a group may be only a fragment of its pathway. Arrows are two-way because the pipeline did not curate directions.

reaction | equation | compartment | EC | gene rule | PMID
L-tyrosine:2-oxoglutarate aminotransferase | 2-oxoglutarate + L-tyrosine zwitterion <=> 3-(4-hydroxyphenyl)pyruvate + L-glutamate | intracellular | 2.6.1.1, 2.6.1.5, 2.6.1.57, 2.6.1.9 | bpr_I2631 or bpr_I2391 | -
Prephenate:NAD+ oxidoreductase(decarboxylating) | prephenate + NAD(+) <=> NADH(2-) + CO(2) + 3-(4-hydroxyphenyl)pyruvate | intracellular | 1.3.1.12, 1.3.1.43, 1.3.1.52 | bpr_I1094 or MetaCyc_GHKV_1117_MONOMER | -

Genes: bpr_I2631, bpr_I2391, bpr_I1094, MetaCyc_GHKV_1117_MONOMER

Subsystem: Novobiocin biosynthesis